Cell wall biosynthesis in Campylobacter jejuni subsp jejuni 1854
Subsystem of AGORA2 Campylobacter jejuni subsp jejuni 1854, a genome-scale metabolic model of Campylobacter jejuni subsp jejuni 1854, version 2.01. It holds 25 reactions and 30 genes.

1. R07384
   CMP + 2 proton + Plasmenylethanolamine <-> 1-Alkenyl-2-acylglycerol + CDP-ethanolamine(1-)  (cytosol)
   Genes: WP_002893823.1 or CJE77_RS05000

2. Ethanolamine ammonia-lyase, EC 4.3.1.7
   Ethanolamine -> Acetaldehyde + Ammonium  (cytosol)
   Genes: CJE77_RS05605 or WP_002858787.1 or WP_002852998.1 or CJE77_RS02475 or WP_002869130.1

3. glucosamine-1-phosphate N-acetyltransferase, EC 2.3.1.157
   Acetyl-CoA + D-Glucosamine 1-phosphate -> N-Acetyl-D-glucosamine 1-phosphate + Coenzyme A + proton  (cytosol)
   Genes: 889233.3.110_5_4.peg

4. glutamine synthetase (uaaAgld), EC 6.3.1.2
   ATP + Ammonium + Undecaprenyl-diphospho-N-acetylmuramoyl-(N-acetylglucosamine)-L-alanyl-D-glutamyl-L-lysyl-D-alanyl-D-alanine -> ADP + proton + hydrogenphosphate + Undecaprenyl-diphospho-N-acetylmuramoyl-(N-acetylglucosamine)-L-alanyl-D-glutaminyl-L-lysyl-D-alanyl-D-alanine  (cytosol)
   Genes: CJE77_RS03855

5. Hexadecanoyl(palmitoyl)-glycerol-3-phosphate O-acyltransferase
   Glycerol 3-phosphate + fa6coa,Iso-C16:0 CoA Isohexadecanoyl-CoA <-> 1-hexadecanoyl-sn-glycerol 3-phosphate + Coenzyme A  (cytosol)
   Genes: WP_002854681.1 or (CJE77_RS08035 and CJE77_RS08185)

6. phosphoglucosamine mutase, EC 5.4.2.10
   D-Glucosamine 1-phosphate <-> D-Glucosamine 6-phosphate  (cytosol)
   Genes: 889233.3.31_3.peg or 889233.3.540_3.peg

7. Stearoyl-glycerol-3-phosphate O-acyltransferase
   Glycerol 3-phosphate + Stearoyl-CoA (n-C18:0CoA) -> 1-octadecanoyl-sn-glycerol 3-phosphate + Coenzyme A  (cytosol)
   Genes: WP_002854681.1 or (CJE77_RS08035 and CJE77_RS08185)

8. Tetradecanoyl-CoA(myristoyl)-glycerol-3-phosphate O-acyltransferase
   Glycerol 3-phosphate + Tetradecanoyl-CoA (n-C14:0CoA) <-> 1-tetradecanoyl-sn-glycerol 3-phosphate + Coenzyme A  (cytosol)
   Genes: WP_002854681.1 or (CJE77_RS08035 and CJE77_RS08185)

9. DTDP-4-Dehydrorhamnose 3, 5-Epimerase, EC 5.1.3.13
   dTDP-4-dehydro-6-deoxy-alpha-D-glucose(2-) -> dTDP-4-dehydro-6-deoxy-L-mannose(2-)  (cytosol)
   Genes: CJE77_RS00415 or WP_002871486.1

10. UDP-N-acetylenolpyruvoylglucosamine reductase, EC 1.1.1.158
   proton + Nicotinamide adenine dinucleotide phosphate - reduced + UDP-N-acetyl-3-O-(1-carboxyvinyl)-D-glucosamine -> Nicotinamide adenine dinucleotide phosphate + UDP-N-acetylmuramate  (cytosol)
   Genes: WP_002928204.1 or CJE77_RS02740

11. UDP-N-acetylmuramoyl-L-alanine synthetase, EC 6.3.2.8
   L-alanine + ATP + UDP-N-acetylmuramate -> ADP + proton + hydrogenphosphate + UDP-N-acetylmuramoyl-L-alanine  (cytosol)
   Genes: CJE77_RS06215

12. UDP-N-acetylmuramoyl-L-alanyl-D-glutamate synthetase, EC 6.3.2.9
   ATP + D-Glutamate + UDP-N-acetylmuramoyl-L-alanine -> ADP + proton + hydrogenphosphate + UDP-N-acetylmuramoyl-L-alanyl-D-glutamate  (cytosol)
   Genes: WP_002927533.1 or CJE77_RS04995

13. UDP-N-acetylmuramoyl-L-alanyl-D-glutamate:L-lysine ligase
   ATP + L-lysine + UDP-N-acetylmuramoyl-L-alanyl-D-glutamate <-> ADP + proton + hydrogenphosphate + UDP-N-acetylmuramoyl-L-alanyl-alpha-D-glutamyl-L-lysine  (cytosol)
   Genes: WP_002875342.1 or CJE77_RS06950

14. UDP-N-acetylmuramoyl-L-alanyl-D-glutamyl-meso-2,6-diaminopimelate synthetase, EC 6.3.2.13
   meso-2,6-Diaminoheptanedioate + ATP + UDP-N-acetylmuramoyl-L-alanyl-D-glutamate -> ADP + proton + hydrogenphosphate + UDP-N-acetylmuramoyl-L-alanyl-D-gamma-glutamyl-meso-2,6-diaminopimelate  (cytosol)
   Genes: CJE77_RS07565

15. UDP-N-acetylmuramoyl-L-alanyl-D-glutamyl-meso-2,6-diaminopimeloyl-D-alanyl-D-alanine synthetase, EC 6.3.2.15
   D-Alanyl-D-alanine + ATP + UDP-N-acetylmuramoyl-L-alanyl-D-gamma-glutamyl-meso-2,6-diaminopimelate -> ADP + proton + hydrogenphosphate + UDP-N-acetylmuramoyl-L-alanyl-D-glutamyl-meso-2,6-diaminopimeloyl-D-alanyl-D-alanine  (cytosol)

16. phospho-N-acetylmuramoyl-pentapeptide-transferase (meso-2,6-diaminopimelate), EC 2.7.8.13
   Undecaprenyl phosphate + UDP-N-acetylmuramoyl-L-alanyl-D-glutamyl-meso-2,6-diaminopimeloyl-D-alanyl-D-alanine -> Undecaprenyl-diphospho-N-acetylmuramoyl-L-alanyl-D-glutamyl-meso-2,6-diaminopimeloyl-D-alanyl-D-alanine + UMP  (cytosol)
   Genes: CJE77_RS05000 or WP_002893823.1

17. UDP-N-acetylglucosamine-N-acetylmuramyl-(pentapeptide)pyrophosphoryl-undecaprenol N-acetylglucosamine transferase, EC 2.4.1.227
   UDP-N-acetyl-alpha-D-glucosamine(2-) + Undecaprenyl-diphospho-N-acetylmuramoyl-L-alanyl-D-glutamyl-meso-2,6-diaminopimeloyl-D-alanyl-D-alanine -> proton + Undecaprenyl-diphospho-N-acetylmuramoyl-(N-acetylglucosamine)-L-ala-D-glu-meso-2,6-diaminopimeloyl-D-ala-D-ala + UDP  (cytosol)
   Genes: CJE77_RS06140 or WP_002856115.1

18. glutamine synthetase (uaagmda), EC 6.3.1.2
   ATP + Ammonium + Undecaprenyl-diphospho-N-acetylmuramoyl-(N-acetylglucosamine)-L-ala-D-glu-meso-2,6-diaminopimeloyl-D-ala-D-ala -> ADP + proton + hydrogenphosphate + Undecaprenyl-diphospho-N-acetylmuramoyl-(N-acetylglucosamine)-L-alanyl-D-glutaminyl-meso-2,6-diaminopimeloyl-D-alanyl-D-alanine  (cytosol)
   Genes: CJE77_RS03855

19. Peptidoglycan subunit synthesis
   Peptidoglycan polymer (n-1 subunits) + proton + Undecaprenyl-diphospho-N-acetylmuramoyl-(N-acetylglucosamine)-L-ala-D-glu-meso-2,6-diaminopimeloyl-D-ala-D-ala -> Peptidoglycan polymer (n subunits) + Carbon dioxide + Undecaprenyl diphosphate  (cytosol)
   Genes: CJE77_RS05330

20. undecaprenyl-diphosphatase, EC 3.6.1.27
   Water + Undecaprenyl diphosphate -> proton + hydrogenphosphate + Undecaprenyl phosphate  (cytosol)
   Genes: CJE77_RS03995

21. phospho-N-acetylmuramoyl-pentapeptide-transferase (gamma-glutamate), EC 2.7.8.13
   UDP-N-acetylmuramoyl-L-alanyl-gamma-D-glutamyl-L-lysyl-D-alanyl-D-alanine + Undecaprenyl phosphate -> Undecaprenyl-diphospho-N-acetylmuramoyl-L-alanyl-gamma-D-glutamyl-L-lysyl-D-alanyl-D-alanine + UMP  (cytosol)
   Genes: CJE77_RS05000 or WP_002893823.1

22. UDP-N-acetylglucosamine-N-acetylmuramyl-(pentapeptide)pyrophosphoryl-undecaprenol N-acetylglucosamine transferase, EC 2.4.1.227
   Undecaprenyl-diphospho-N-acetylmuramoyl-L-alanyl-gamma-D-glutamyl-L-lysyl-D-alanyl-D-alanine + UDP-N-acetyl-alpha-D-glucosamine(2-) -> proton + Undecaprenyl-diphospho-N-acetylmuramoyl-(N-acetylglucosamine)-L-alanyl-gamma-D-glutamyl-L-lysyl-D-alanyl-D-alanine + UDP  (cytosol)
   Genes: WP_002856115.1 or CJE77_RS06140

23. glutamine synthetase (uaaGgla), EC 6.3.1.2
   ATP + Ammonium + Undecaprenyl-diphospho-N-acetylmuramoyl-(N-acetylglucosamine)-L-alanyl-gamma-D-glutamyl-L-lysyl-D-alanyl-D-alanine -> ADP + proton + hydrogenphosphate + Undecaprenyl-diphospho-N-acetylmuramoyl-(N-acetylglucosamine)-L-alanyl-D-isoglutaminyl-L-lysyl-D-alanyl-D-alanine  (cytosol)
   Genes: CJE77_RS03855

24. Undecaprenyl diphosphate synthase, EC 2.5.1.31
   Farnesyl diphosphate + 8 Isopentenyl diphosphate -> 8 Diphosphate + Undecaprenyl diphosphate  (cytosol)
   Genes: CJE77_RS07790

25. URFGTT, EC 2.1.1.-
   2-Octaprenyl-6-methoxy-1,4-benzoquinone + S-Adenosyl-L-methionine -> 2-Octaprenyl-3-methyl-6-methoxy-1,4-benzoquinone + S-Adenosyl-L-homocysteine + proton  (cytosol)
   Genes: 889233.3.70_13.peg